# Cardiolipin Biosynthesis CL(18:4(6Z,9Z,12Z,15Z)/20:3(11Z,14Z,17Z)/20:2(11Z,14Z)/22:5(4Z,7Z,10Z,13Z,16Z)) (SMP0248328)

Organism: Homo sapiens
Category: Metabolite Pathway / Metabolic

## Reactions among these elements
1. Dihydroxyacetone phosphate + NADH => Glycerol 3-phosphate + NAD; catalyst: Glycerol-3-phosphate dehydrogenase [NAD(+)], cytoplasmic (GPD1)
2. Stearidonoyl-CoA + Glycerol 3-phosphate => Coenzyme A + LysoPA(18:4(6Z,9Z,12Z,15Z)/0:0); catalyst: Glycerol-3-phosphate acyltransferase (GPAM)

## Proteins
Glycerol-3-phosphate dehydrogenase [NAD(+)], cytoplasmic (GPD1, P21695); 1-Acyl-sn-glycerol-3-phosphate acyltransferase epsilon (AGPAT5, Q9NUQ2); Phosphatidate cytidylyltransferase 2 (CDS2, O95674); CDP-diacylglycerol--glycerol-3-phosphate 3-phosphatidyltransferase, mitochondrial (PGS1, Q32NB8); Phosphatidylglycerophosphatase and protein-tyrosine phosphatase 1 (PTPMT1, Q8WUK0); Cardiolipin synthase (CRLS1, Q9UJA2); Glycerol-3-phosphate acyltransferase

## Genes in the diagram
GPAM

## Metabolites
Coenzyme A; Cytidine monophosphate; Cytidine triphosphate; Dihydroxyacetone phosphate; Eicosatrienoyl-CoA; Glycerol 3-phosphate; Hydrogen Ion; LysoPA(18:4(6Z,9Z,12Z,15Z)/0:0); NAD; NADH; PG(16:0/16:0); Phosphate; Pyrophosphate; Stearidonoyl-CoA; Water

## Description
Cardiolipin (CL) is an important component of the inner mitochondrial membrane where it constitutes about 20% of the total lipid composition. It is essential for the optimal function of numerous enzymes that are involved in mitochondrial energy metabolism (Wikipedia). Cardiolipin biosynthesis occurs mainly in the mitochondria, but there also exists an alternative synthesis route for CDP-diacylglycerol that takes place in the endoplasmic reticulum. This second route may supplement this pathway. All membrane-localized enzymes are coloured dark green in the image. First, dihydroxyacetone phosphate (or glycerone phosphate) from glycolysis is used by the cytosolic enzyme glycerol-3-phosphate dehydrogenase [NAD(+)] to synthesize sn-glycerol 3-phosphate. Second, the mitochondrial outer membrane enzyme glycerol-3-phosphate acyltransferase esterifies an acyl-group to the sn-1 position of sn-glycerol 3-phosphate to form 1-acyl-sn-glycerol 3-phosphate (lysophosphatidic acid or LPA). Third, the enzyme 1-acyl-sn-glycerol-3-phosphate acyltransferase converts LPA into phosphatidic acid (PA or 1,2-diacyl-sn-glycerol 3-phosphate) by esterifying an acyl-group to the sn-2 position of the glycerol backbone. PA is then transferred to the inner mitochondrial membrane to continue cardiolipin synthesis. Fourth, magnesium-dependent phosphatidate cytidylyltransferase catalyzes the conversion of PA into CDP-diacylglycerol. Fifth, CDP-diacylglycerol--glycerol-3-phosphate 3-phosphatidyltransferase synthesizes phosphatidylglycerophosphate (PGP). Sixth, phosphatidylglycerophosphatase and protein-tyrosine phosphatase dephosphorylates PGP to form phosphatidylglycerol (PG). Last, cardiolipin synthase catalyzes the synthesis of cardiolipin by transferring a phosphatidyl group from a second CDP-diacylglycerol to PG. It requires a divalent metal cation cofactor.

## References
PMID 16678169, PMID 21173190, PMID 22409430, PMID 16460752, PMID 24549054, PMID 7772607, PMID 14702039, PMID 17974005